One subsystem of REL (aakashsur/AG3C), a genome-scale metabolic model of Escherichia coli str. K-12 substr. MG1655: 10 reactions and 9 genes.

1. phosphoribosylpyrophosphate synthetase, EC 2.7.6.1
   ATP + alpha-D-Ribose 5-phosphate <=> H+ + 5-Phospho-alpha-D-ribose 1-diphosphate + AMP  (cytosol)
   Genes: prs

2. ATP phosphoribosyltransferase, EC 2.4.2.17
   ATP + 5-Phospho-alpha-D-ribose 1-diphosphate => Diphosphate + 1-(5-Phosphoribosyl)-ATP  (cytosol)
   Genes: hisG

3. phosphoribosyl-ATP pyrophosphatase, EC 3.6.1.31
   H2O + 1-(5-Phosphoribosyl)-ATP => Diphosphate + H+ + 1-(5-Phosphoribosyl)-AMP  (cytosol)
   Genes: hisI

4. phosphoribosyl-AMP cyclohydrolase, EC 3.5.4.19
   1-(5-Phosphoribosyl)-AMP + H2O => 1-(5-Phosphoribosyl)-5-[(5-phosphoribosylamino)methylideneamino]imidazole-4-carboxamide  (cytosol)
   Genes: hisI

5. _1-(5-phosphoribosyl)-5-[(5-phosphoribosylamino)methylideneamino)imidazole-4-carboxamide isomerase, EC 5.3.1.16
   1-(5-Phosphoribosyl)-5-[(5-phosphoribosylamino)methylideneamino]imidazole-4-carboxamide <=> 5-[(5-phospho-1-deoxyribulos-1-ylamino)methylideneamino]-1-(5-phosphoribosyl)imidazole-4-carboxamide  (cytosol)
   Genes: hisA

6. Imidazole-glycerol-3-phosphate synthase, EC 2.4.2.-, 4.1.3.-, 4.3.2.
   L-Glutamine + 5-[(5-phospho-1-deoxyribulos-1-ylamino)methylideneamino]-1-(5-phosphoribosyl)imidazole-4-carboxamide => D-erythro-1-(Imidazol-4-yl)glycerol 3-phosphate + H+ + 5-Amino-1-(5-Phospho-D-ribosyl)imidazole-4-carboxamide + L-Glutamate  (cytosol)
   Genes: hisH and hisF

7. imidazoleglycerol-phosphate dehydratase, EC 4.2.1.19
   D-erythro-1-(Imidazol-4-yl)glycerol 3-phosphate => H2O + 3-(Imidazol-4-yl)-2-oxopropyl phosphate  (cytosol)
   Genes: hisB

8. histidinol-phosphate transaminase, EC 2.6.1.9
   3-(Imidazol-4-yl)-2-oxopropyl phosphate + L-Glutamate => L-Histidinol phosphate + 2-Oxoglutarate  (cytosol)
   Genes: hisC

9. histidinol-phosphatase, EC 3.1.3.15
   L-Histidinol phosphate + H2O => L-Histidinol + Phosphate  (cytosol)
   Genes: hisB

10. histidinol dehydrogenase, EC 1.1.1.23
   H2O + L-Histidinol + 2 NAD+ => L-Histidine + 2 NADH + 3 H+  (cytosol)
   Genes: hisD

Genes: hisG, hisD, hisB, hisC, hisH, hisF, hisI, hisA, prs

Subsystem: Histidine Metabolism